AGORA2 Faecalibacterium prausnitzii SL3 3: Propanoate metabolism
Organism: Faecalibacterium prausnitzii SL3 3
8 reactions and 10 genes.

- 2-Hydroxybutyrate + NAD+ ⇌ 2-Oxobutanoate + H+ + NADH in the cytosol. 2-Hydroxybutyrate:NAD+ Oxidoreductase (EC 1.1.1.27), encoded by g.2830.peg.2044. Rhea 36374; KEGG R01000; MetaNetX MNXR94796.
- 2-Oxobutanoate + CoA → Formate + Propanoyl-CoA in the cytosol. 2-Oxobutanoate formate lyase (EC 2.3.1.54), encoded by g.2830.peg.225. MetaNetX MNXR3938.
- phosphate + Propanoyl-CoA → CoA + Propanoyl phosphate in the cytosol. Phosphate acetyltransferase (EC 2.3.1.8), encoded by g.2830.peg.1397 or g.2830.peg.1195. MetaNetX MNXR4501.
- ADP + Propanoyl phosphate ⇌ ATP + Propionate in the cytosol. Propionate kinase (EC 2.7.2.1), encoded by g.2830.peg.544. MetaNetX MNXR4375.
- (S)-methylmalonyl-CoA(5-) + Pyruvate ⇌ Oxaloacetate + Propanoyl-CoA in the cytosol. S 2 Methyl 3 oxopropanoyl CoA pyruvate carboxyltransferase, encoded by g.2830.peg.206 or g.2830.peg.2840. MetaNetX MNXR84576.
- Malonyl-CoA + Pyruvate ⇌ Acetyl-CoA + Oxaloacetate in the cytosol. Malonyl CoA pyruvate carboxytransferase, encoded by g.2830.peg.206 or g.2830.peg.2840. MetaNetX MNXR14578.
- Acetoacetate + ATP + CoA → Acetoacetyl-CoA + AMP + Diphosphate in the cytosol. Acetoacetyl Coenzyme A:Acetate Coa-Transferase (EC 6.2.1.16), encoded by unknown gene and (g.2830.peg.586 or g.2830.peg.1527). Rhea 16120; KEGG R01357; MetaNetX MNXR95136.
- CoA + 3-oxopropanoate + NADP+ ⇌ H+ + Malonyl-CoA + NADPH in the cytosol. 3-Oxopropanoate:NADP+ oxidoreductase (decarboxylating, CoA-acetylating), encoded by g.2830.peg.2841. MetaNetX MNXR8994.

Genes: g.2830.peg.2044, g.2830.peg.586, g.2830.peg.1527, g.2830.peg.206, g.2830.peg.2840, g.2830.peg.2841, g.2830.peg.225, g.2830.peg.544, g.2830.peg.1397, g.2830.peg.1195